Pathway: Degradation of aromatic compounds - Streptomyces globisporus
KEGG pathway sgb01220
Organism: Streptomyces globisporus (Prokaryotes > Bacteria > Actinomycetota > Streptomyces)
Derived from the reference map by orthology, which does not show that the pathway is active here.
Class: Pathway map

Microorganisms are known to be capable of degrading diverse chemical substances including man-made chemicals in the environment that are mostly aromatic compounds. This diagram illustrates combination patterns of reaction modules for biodegradation of aromatic compounds, consisting of three main types of ring dihydroxylation modules, followed by meta- or ortho-cleavage modules, together with an optional preprocessing module for converting methyl group to carboxyl group on the aromatic ring.

## Reactions
- trans-Cinnamate => cis-3-(3-Carboxyethenyl)-3,5-cyclohexadiene-1,2-diol. trans-Cinnamate + Oxygen + NADH + H+ <=> cis-3-(3-Carboxyethenyl)-3,5-cyclohexadiene-1,2-diol + NAD+ (R06783, EC 1.14.12.19). Catalysed by 3-phenylpropionate/trans-cinnamate dioxygenase ferredoxin reductase component: WQO_08335, WQO_10105; 3-phenylpropionate/trans-cinnamate dioxygenase ferredoxin component: WQO_07360.
- 4-Methylbenzyl alcohol => p-Tolualdehyde. 4-Methylbenzyl alcohol + NAD+ <=> p-Tolualdehyde + NADH + H+ (R05282, EC 1.1.1.90). Catalysed by aryl-alcohol dehydrogenase: WQO_03055.
- 2-Methylbenzyl alcohol => 2-Methylbenzaldehyde. 2-Methylbenzyl alcohol + NAD+ <=> 2-Methylbenzaldehyde + NADH + H+ (R05348, EC 1.1.1.90). Catalysed by aryl-alcohol dehydrogenase: WQO_03055.
- 3-Methylbenzyl alcohol => 3-Methylbenzaldehyde. 3-Methylbenzyl alcohol + NAD+ <=> 3-Methylbenzaldehyde + NADH + H+ (R05347, EC 1.1.1.90). Catalysed by aryl-alcohol dehydrogenase: WQO_03055.
- 2-Oxo-2,3-dihydrofuran-5-acetate => 3-Oxoadipate. 2-Oxo-2,3-dihydrofuran-5-acetate + H2O <=> 3-Oxoadipate (R02991, EC 3.1.1.24). Catalysed by 3-oxoadipate enol-lactonase: WQO_31950; 3-oxoadipate enol-lactonase / 4-carboxymuconolactone decarboxylase: WQO_29035.
- Benzyl alcohol => Benzaldehyde. Benzyl alcohol + NAD+ <=> Benzaldehyde + NADH + H+ (R01763, EC 1.1.1.90). Catalysed by aryl-alcohol dehydrogenase: WQO_03055.
- 2-Carboxy-2,5-dihydro-5-oxofuran-2-acetate => 2-Oxo-2,3-dihydrofuran-5-acetate. 2-Carboxy-2,5-dihydro-5-oxofuran-2-acetate <=> 2-Oxo-2,3-dihydrofuran-5-acetate + CO2 (R03470, EC 4.1.1.44). Catalysed by 3-oxoadipate enol-lactonase / 4-carboxymuconolactone decarboxylase: WQO_29035.
- Phenol => 4-Hydroxybenzoate. 4-Hydroxybenzoate <=> Phenol + CO2 (R01238, EC 4.1.1.61). Catalysed by flavin prenyltransferase: WQO_14535.
- Adipate semialdehyde => Adipate. Adipate semialdehyde + NADP+ + H2O <=> Adipate + NADPH + H+ (R05099, EC 1.2.1.4). Catalysed by NADP-dependent aldehyde dehydrogenase: WQO_07195.
- Phenylpropanoate => cis-3-(Carboxy-ethyl)-3,5-cyclo-hexadiene-1,2-diol. Phenylpropanoate + Oxygen + NADH + H+ <=> cis-3-(Carboxy-ethyl)-3,5-cyclo-hexadiene-1,2-diol + NAD+ (R06782, EC 1.14.12.19). Catalysed by 3-phenylpropionate/trans-cinnamate dioxygenase ferredoxin reductase component: WQO_08335, WQO_10105; 3-phenylpropionate/trans-cinnamate dioxygenase ferredoxin component: WQO_07360.
- 1-Hydroxymethylnaphthalene => 1-Naphthaldehyde. 1-Hydroxymethylnaphthalene + NAD+ <=> 1-Naphthaldehyde + NADH + H+ (R06917, EC 1.1.1.1). Catalysed by S-(hydroxymethyl)glutathione dehydrogenase / alcohol dehydrogenase: WQO_06325, WQO_09305; alcohol dehydrogenase, propanol-preferring: WQO_01810.
- (2-Naphthyl)methanol => 2-Naphthaldehyde. (2-Naphthyl)methanol + NAD+ <=> 2-Naphthaldehyde + NADH + H+ (R06927, EC 1.1.1.1). Catalysed by S-(hydroxymethyl)glutathione dehydrogenase / alcohol dehydrogenase: WQO_06325, WQO_09305; alcohol dehydrogenase, propanol-preferring: WQO_01810.
